Pathway: Metabolic pathways - Skermanella mucosa (part 7 of 10)
KEGG pathway smuc01100
Organism: Skermanella mucosa (Prokaryotes > Bacteria > Alphaproteobacteria > Skermanella)
Derived from the reference map by orthology, which does not show that the pathway is active here.

Further reactions
  GDP-4-dehydro-6-deoxy-D-mannose <=> GDP-L-fucose. GDP-L-fucose + NADP+ <=> GDP-4-dehydro-6-deoxy-D-mannose + NADPH + H+ (R05692, EC 1.1.1.271). Catalysed by GDP-L-fucose synthase: JL100_002375.
  Hexadecanoic acid <=> Palmitoyl-CoA. ATP + Hexadecanoic acid + CoA <=> AMP + Palmitoyl-CoA + Diphosphate (R01280, EC 6.2.1.3). Catalysed by long-chain-fatty-acid---CoA ligase: JL100_002885, JL100_003525, JL100_005625.
  Ubiquinone + NADH + H+ => Ubiquinol + NAD+. Ubiquinone + NADH + H+ + 4 H+ <=> Ubiquinol + NAD+ + 4 H+ (R11945, EC 7.1.1.2). Catalysed by NADH-quinone oxidoreductase subunit A: JL100_014660; NADH-quinone oxidoreductase subunit B: JL100_014655; NADH-quinone oxidoreductase subunit C: JL100_014650, JL100_015605; NADH-quinone oxidoreductase subunit D: JL100_014645, JL100_015610; NADH-quinone oxidoreductase subunit E: nuoE (JL100_014640); NADH-quinone oxidoreductase subunit F: nuoF (JL100_014635); NADH-quinone oxidoreductase subunit G: nuoG (JL100_014630); NADH-quinone oxidoreductase subunit H: nuoH (JL100_014625); NADH-quinone oxidoreductase subunit I: nuoI (JL100_014620); NADH-quinone oxidoreductase subunit J: JL100_014615; NADH-quinone oxidoreductase subunit K: nuoK (JL100_014610); NADH-quinone oxidoreductase subunit L: nuoL (JL100_014605); NADH-quinone oxidoreductase subunit M: JL100_014600; NADH-quinone oxidoreductase subunit N: nuoN (JL100_014595).
  D-Ribose 5-phosphate <=> 5-Phospho-alpha-D-ribose 1-diphosphate. ATP + D-Ribose 5-phosphate <=> AMP + 5-Phospho-alpha-D-ribose 1-diphosphate (R01049, EC 2.7.6.1). Catalysed by ribose-phosphate pyrophosphokinase: JL100_004455.
  Thiosulfate <=> Sulfate. Thiosulfate + 5 H2O + 8 Ferricytochrome c <=> 2 Sulfate + 8 Ferrocytochrome c + 10 H+ (R10151). Catalysed by L-cysteine S-thiosulfotransferase: soxA (JL100_018870), soxA (JL100_022980); L-cysteine S-thiosulfotransferase: soxX (JL100_018885), soxX (JL100_022995); S-sulfosulfanyl-L-cysteine sulfohydrolase: soxB (JL100_018865), soxB (JL100_025435); sulfane dehydrogenase subunit SoxC: soxC (JL100_018860), soxC (JL100_025470); sulfur-oxidizing protein SoxY: JL100_010670, soxY (JL100_018880), JL100_021380, JL100_022990, soxY (JL100_025445); sulfur-oxidizing protein SoxZ: soxZ (JL100_018875), soxZ (JL100_022985), soxZ (JL100_025440); S-disulfanyl-L-cysteine oxidoreductase SoxD: JL100_018855, JL100_025465.
  Hydrogen sulfide <=> Sulfur. Hydrogen sulfide + 2 Ferricytochrome c <=> Sulfur + 2 Ferrocytochrome c + 2 H+ (R09499, EC 1.8.2.3). Catalysed by sulfide dehydrogenase [flavocytochrome c] flavoprotein chain: JL100_023000, JL100_025485; cytochrome subunit of sulfide dehydrogenase: JL100_023005, JL100_025490.
  2-Oxoadipate <=> Glutaryl-CoA. 2-Oxoadipate + CoA + NAD+ <=> Glutaryl-CoA + CO2 + NADH + H+ (R01933, EC 1.2.1.-). Catalysed by dihydrolipoyl dehydrogenase: lpdA; 2-oxoglutarate dehydrogenase E2 component (dihydrolipoamide succinyltransferase): odhB.
  Malonyl-[acyl-carrier protein] + Hexadecanoyl-[acp] <=> 3-Oxostearoyl-[acp]. Hexadecanoyl-[acp] + Malonyl-[acyl-carrier protein] <=> 3-Oxostearoyl-[acp] + Acyl-carrier protein + CO2 (R07762, EC 2.3.1.179). Catalysed by 3-oxoacyl-[acyl-carrier-protein] synthase II: fabF, JL100_034090, JL100_034120.
  3-Oxostearoyl-[acp] <=> (3R)-3-Hydroxyoctadecanoyl-[acyl-carrier protein]. 3-Oxostearoyl-[acp] + NADPH + H+ <=> (3R)-3-Hydroxyoctadecanoyl-[acyl-carrier protein] + NADP+ (R07763, EC 1.1.1.100). Catalysed by 3-oxoacyl-[acyl-carrier protein] reductase: fabG, JL100_009085, JL100_010205, JL100_022545, JL100_026190, JL100_027095, JL100_034105, JL100_034640.
  (3R)-3-Hydroxyoctadecanoyl-[acyl-carrier protein] <=> (2E)-Octadecenoyl-[acp]. (3R)-3-Hydroxyoctadecanoyl-[acyl-carrier protein] <=> (2E)-Octadecenoyl-[acp] + H2O (R07764, EC 2.3.1.-, 4.2.1.-). Catalysed by 3-hydroxyacyl-[acyl-carrier-protein] dehydratase: fabZ, JL100_034110.
  (2E)-Octadecenoyl-[acp] <=> Octadecanoyl-[acyl-carrier protein]. (2E)-Octadecenoyl-[acp] + NADH + H+ <=> Octadecanoyl-[acyl-carrier protein] + NAD+ (R07765, EC 1.3.1.9). Catalysed by enoyl-[acyl-carrier protein] reductase I: fabI, JL100_034100; enoyl-[acyl-carrier protein] reductase II: JL100_021870.
  Retinol <=> Retinal. Retinol + NAD+ <=> Retinal + NADH + H+ (R02124, EC 1.1.1.1). Catalysed by S-(hydroxymethyl)glutathione dehydrogenase / alcohol dehydrogenase: JL100_021400; alcohol dehydrogenase, propanol-preferring: JL100_028060.
  CoA <=> Acyl-carrier protein. CoA + Apo-[acyl-carrier protein] <=> Adenosine 3',5'-bisphosphate + Acyl-carrier protein (R01625, EC 2.7.8.7, 2.7.8.-). Catalysed by holo-[acyl-carrier protein] synthase: acpS (JL100_011620); 4'-phosphopantetheinyl transferase: JL100_033330.
  Pantetheine 4'-phosphate <=> Dephospho-CoA. Dephospho-CoA + H2O <=> Pantetheine 4'-phosphate + AMP (R03036, EC 3.6.1.9). Catalysed by nucleoside triphosphate diphosphatase: mazG (JL100_012155).
  Acetyl-CoA <=> Malonyl-CoA. Malonyl-CoA <=> Acetyl-CoA + CO2 (R00233, EC 4.1.1.9). Catalysed by malonyl-CoA decarboxylase: JL100_014040, JL100_014710.
  Butanoyl-CoA <=> Acetoacetyl-CoA. Butanoyl-CoA + Acetoacetate <=> Butanoic acid + Acetoacetyl-CoA (R01365, EC 2.8.3.9). Catalysed by acetate CoA/acetoacetate CoA-transferase alpha subunit: JL100_011140; acetate CoA/acetoacetate CoA-transferase beta subunit: JL100_011145.
  Acetoacetyl-CoA <=> Acetoacetate. Succinyl-CoA + Acetoacetate <=> Succinate + Acetoacetyl-CoA (R00410, EC 2.8.3.5). Catalysed by 3-oxoacid CoA-transferase subunit A: JL100_026785, JL100_027680; 3-oxoacid CoA-transferase subunit B: JL100_026780, JL100_027685.
  Acetoacetyl-CoA <=> Acetoacetate. Acetoacetyl-CoA + Acetate <=> Acetoacetate + Acetyl-CoA (R01359, EC 2.8.3.8). Catalysed by acetate CoA/acetoacetate CoA-transferase alpha subunit: JL100_011140; acetate CoA/acetoacetate CoA-transferase beta subunit: JL100_011145.
  Acetoacetyl-CoA <=> (S)-3-Hydroxybutanoyl-CoA. (S)-3-Hydroxybutanoyl-CoA + NADP+ <=> Acetoacetyl-CoA + NADPH + H+ (R01976, EC 1.1.1.157). Catalysed by 3-hydroxybutyryl-CoA dehydrogenase: JL100_016605, JL100_017760.
  (R)-3-Hydroxybutanoyl-CoA <=> Poly-beta-hydroxybutyrate. n (R)-3-Hydroxybutanoyl-CoA <=> Poly-beta-hydroxybutyrate + n CoA (R04254, EC 2.3.1.304). Catalysed by poly[(R)-3-hydroxyalkanoate] polymerase subunit PhaC: JL100_007790, phaC (JL100_010020), JL100_011825, JL100_012655, phaC (JL100_012665), phaC (JL100_032140).
  Poly-beta-hydroxybutyrate <=> (R)-3-((R)-3-Hydroxybutanoyloxy)butanoate. Poly-beta-hydroxybutyrate + H2O <=> Poly[(R)-3-hydroxybutanoate]x + (R)-3-((R)-3-Hydroxybutanoyloxy)butanoate (R05118, EC 3.1.1.75). Catalysed by poly(3-hydroxybutyrate) depolymerase: phaZ (JL100_021930), phaZ (JL100_025725).
  (R)-3-((R)-3-Hydroxybutanoyloxy)butanoate <=> (R)-3-Hydroxybutanoate. (R)-3-((R)-3-Hydroxybutanoyloxy)butanoate + H2O <=> 2 (R)-3-Hydroxybutanoate (R00048, EC 3.1.1.22). Catalysed by hydroxybutyrate-dimer hydrolase: JL100_016160.
  3-Oxopropanoate <=> beta-Alanine. L-Alanine + 3-Oxopropanoate <=> Pyruvate + beta-Alanine (R00907, EC 2.6.1.18). Catalysed by beta-alanine--pyruvate transaminase: JL100_020995.
  Methylmalonate <=> (R)-Methylmalonyl-CoA. Methylmalonate + CoA + ATP <=> (R)-Methylmalonyl-CoA + AMP + Diphosphate (R03383, EC 6.2.1.-). Catalysed by malonyl-CoA/methylmalonyl-CoA synthetase: JL100_014045, JL100_024830.
  Propanoyl-CoA <=> 2-Methylacetoacetyl-CoA. Propanoyl-CoA + Acetyl-CoA <=> CoA + 2-Methylacetoacetyl-CoA (R00927, EC 2.3.1.16). Catalysed by acetyl-CoA acyltransferase: JL100_003550.
  2,5-Dichloro-4-oxohex-2-enedioate <=> 2,5-Dichloro-carboxymethylenebut-2-en-4-olide. 2,5-Dichloro-carboxymethylenebut-2-en-4-olide + H2O <=> 2,5-Dichloro-4-oxohex-2-enedioate (R06835, EC 3.1.1.45). Catalysed by carboxymethylenebutenolidase: JL100_013905, JL100_028795.
  L-Glutamate <=> L-Glutamine. L-Glutamine + H2O <=> L-Glutamate + Ammonia (R00256, EC 3.5.1.2, 6.3.5.5). Catalysed by carbamoyl-phosphate synthase large subunit: carB; carbamoyl-phosphate synthase small subunit: carA; phosphoribosylformylglycinamidine synthase subunit PurQ / glutaminase: purQ.
  L-Glutamate <=> D-Glutamate (R00260, EC 5.1.1.3). Catalysed by glutamate racemase: murI (JL100_021270).
  2-Oxoglutarate <=> L-Glutamate. 2 L-Glutamate + NADP+ <=> L-Glutamine + 2-Oxoglutarate + NADPH + H+ (R00114, EC 1.4.1.13). Catalysed by glutamate synthase (NADPH) large chain: gltB; glutamate synthase (NADPH) small chain: JL100_005145.
  L-Glutamate <=> (S)-1-Pyrroline-5-carboxylate. (S)-1-Pyrroline-5-carboxylate + NAD+ + 2 H2O <=> L-Glutamate + NADH + H+ (R00707, EC 1.2.1.88). Catalysed by RHH-type transcriptional regulator, proline utilization regulon repressor / proline dehydrogenase / delta 1-pyrroline-5-carboxylate dehydrogenase: putA.
  2-Oxoglutarate <=> L-Glutamate. L-Glutamate + NAD+ + H2O <=> 2-Oxoglutarate + Ammonia + NADH + H+ (R00243, EC 1.4.1.2). Catalysed by glutamate dehydrogenase: JL100_029265.
  Glyoxylate <=> 2-Hydroxy-3-oxopropanoate. 2 Glyoxylate <=> 2-Hydroxy-3-oxopropanoate + CO2 (R00013, EC 4.1.1.47). Catalysed by tartronate-semialdehyde synthase: gcl (JL100_033455).
  Glyoxylate <=> Glycolate. Glycolate + NADP+ <=> Glyoxylate + NADPH + H+ (R00465, EC 1.1.1.79). Catalysed by glyoxylate/hydroxypyruvate reductase: JL100_024870.
  (4R)-4-Hydroxy-2-oxoglutarate <=> L-erythro-4-Hydroxyglutamate. L-erythro-4-Hydroxyglutamate + 2-Oxoglutarate <=> (4R)-4-Hydroxy-2-oxoglutarate + L-Glutamate (R05052, EC 2.6.1.1). Catalysed by aspartate aminotransferase: JL100_020855.
  L-erythro-4-Hydroxyglutamate <=> L-1-Pyrroline-3-hydroxy-5-carboxylate. L-1-Pyrroline-3-hydroxy-5-carboxylate + NAD+ + 2 H2O <=> L-erythro-4-Hydroxyglutamate + NADH + H+ (R04444, EC 1.2.1.88). Catalysed by RHH-type transcriptional regulator, proline utilization regulon repressor / proline dehydrogenase / delta 1-pyrroline-5-carboxylate dehydrogenase: putA.
  L-erythro-4-Hydroxyglutamate <=> L-1-Pyrroline-3-hydroxy-5-carboxylate. L-1-Pyrroline-3-hydroxy-5-carboxylate + NADP+ + 2 H2O <=> L-erythro-4-Hydroxyglutamate + NADPH + H+ (R04445, EC 1.2.1.88). Catalysed by RHH-type transcriptional regulator, proline utilization regulon repressor / proline dehydrogenase / delta 1-pyrroline-5-carboxylate dehydrogenase: putA.
  L-erythro-4-Hydroxyglutamate <=> L-4-Hydroxyglutamate semialdehyde. L-erythro-4-Hydroxyglutamate + NADH + H+ <=> L-4-Hydroxyglutamate semialdehyde + NAD+ + H2O (R05051, EC 1.2.1.88). Catalysed by RHH-type transcriptional regulator, proline utilization regulon repressor / proline dehydrogenase / delta 1-pyrroline-5-carboxylate dehydrogenase: putA.
  (4R)-4-Hydroxy-2-oxoglutarate <=> L-erythro-4-Hydroxyglutamate. D-Aspartate + (4R)-4-Hydroxy-2-oxoglutarate <=> Oxaloacetate + L-erythro-4-Hydroxyglutamate (R05053, EC 2.6.1.21). Catalysed by D-alanine transaminase: JL100_012195, JL100_030155.
  Glyoxylate <=> Glycolate. Glycolate + Acceptor <=> Glyoxylate + Reduced acceptor (R00476, EC 1.1.99.14). Catalysed by glycolate dehydrogenase FAD-linked subunit: JL100_023365, JL100_032470; glycolate dehydrogenase FAD-binding subunit: glcE; glycolate dehydrogenase iron-sulfur subunit: glcF.
  L-Serine + Glyoxylate <=> Glycine + Hydroxypyruvate. L-Serine + Pyruvate <=> Hydroxypyruvate + L-Alanine (R00585, EC 2.6.1.51). Catalysed by alanine-glyoxylate transaminase / serine-glyoxylate transaminase / serine-pyruvate transaminase: JL100_001905.
  Pyridoxine <=> Pyridoxine phosphate. ATP + Pyridoxine <=> ADP + Pyridoxine phosphate (R01909, EC 2.7.1.35). Catalysed by pyridoxine kinase: pdxY (JL100_004075).
  Hydroxypyruvate <=> 2-Hydroxy-3-oxopropanoate (R01394, EC 5.3.1.22). Catalysed by hydroxypyruvate isomerase: hyi (JL100_033460).
  Glycine <=> L-Threonine. L-Threonine <=> Glycine + Acetaldehyde (R00751, EC 4.1.2.48). Catalysed by threonine aldolase: JL100_019150.
  Ammonia <=> Hydroxylamine. Ammonia + NAD+ + H2O <=> Hydroxylamine + NADH + H+ (R00143, EC 1.7.99.1). Catalysed by nitrite reductase (NO-forming) / hydroxylamine reductase: JL100_027790.
  Acetate <=> Acetyl adenylate. ATP + Acetate <=> Diphosphate + Acetyl adenylate (R00316, EC 6.2.1.1). Catalysed by acetyl-CoA synthetase: JL100_017030, JL100_029125, acs.
  Acetyl adenylate <=> Acetyl-CoA. Acetyl adenylate + CoA <=> AMP + Acetyl-CoA (R00236, EC 6.2.1.1). Catalysed by acetyl-CoA synthetase: JL100_017030, JL100_029125, acs.
  Acetaldehyde <=> Acetate. Acetaldehyde + NAD+ + H2O <=> Acetate + NADH + H+ (R00710, EC 1.2.1.3). Catalysed by aldehyde dehydrogenase (NAD+): JL100_008525, JL100_031860; alcohol / (R,R)-butanediol / aldehyde dehydrogenase: JL100_034850.
  Acetaldehyde <=> Acetate. Acetaldehyde + NADP+ + H2O <=> Acetate + NADPH + H+ (R00711, EC 1.2.1.-). Catalysed by aldehyde dehydrogenase: JL100_009680.
  Acetaldehyde <=> Phosphonoacetaldehyde. Phosphonoacetaldehyde + H2O <=> Acetaldehyde + Orthophosphate (R00747, EC 3.11.1.1). Catalysed by phosphonoacetaldehyde hydrolase: JL100_027030.
  Methylphosphonate <=> alpha-D-Ribose 1-methylphosphonate 5-triphosphate. ATP + Methylphosphonate <=> alpha-D-Ribose 1-methylphosphonate 5-triphosphate + Adenine (R10185, EC 2.7.8.37). Catalysed by alpha-D-ribose 1-methylphosphonate 5-triphosphate synthase subunit PhnL: phnL (JL100_031595); alpha-D-ribose 1-methylphosphonate 5-triphosphate synthase subunit PhnI: JL100_031580; alpha-D-ribose 1-methylphosphonate 5-triphosphate synthase subunit PhnH: phnH (JL100_031575); alpha-D-ribose 1-methylphosphonate 5-triphosphate synthase subunit PhnG: phnG (JL100_031570).
  alpha-D-Ribose 1-methylphosphonate 5-triphosphate <=> alpha-D-Ribose 1-methylphosphonate 5-phosphate. alpha-D-Ribose 1-methylphosphonate 5-triphosphate + H2O <=> alpha-D-Ribose 1-methylphosphonate 5-phosphate + Diphosphate (R10186, EC 3.6.1.63). Catalysed by alpha-D-ribose 1-methylphosphonate 5-triphosphate diphosphatase: JL100_001180, JL100_031615.
  alpha-D-Ribose 1-methylphosphonate 5-phosphate <=> alpha-D-Ribose 1,2-cyclic phosphate 5-phosphate. alpha-D-Ribose 1-methylphosphonate 5-phosphate + S-Adenosyl-L-methionine + Reduced acceptor <=> alpha-D-Ribose 1,2-cyclic phosphate 5-phosphate + Methane + L-Methionine + 5'-Deoxyadenosine + Acceptor (R10204, EC 4.7.1.1). Catalysed by alpha-D-ribose 1-methylphosphonate 5-phosphate C-P lyase: JL100_031585.
  alpha-D-Ribose 1,2-cyclic phosphate 5-phosphate <=> D-Ribose 1,5-bisphosphate. alpha-D-Ribose 1,2-cyclic phosphate 5-phosphate + H2O <=> D-Ribose 1,5-bisphosphate (R10205, EC 3.1.4.55). Catalysed by phosphoribosyl 1,2-cyclic phosphate phosphodiesterase: JL100_012120.
  (S)-Lactate <=> Lactoyl-CoA. Lactoyl-CoA + Propanoate <=> (S)-Lactate + Propanoyl-CoA (R01449, EC 2.8.3.1). Catalysed by propionate CoA-transferase: JL100_030810, JL100_035295.
  (S)-Lactate <=> (R)-Lactate (R01450, EC 5.1.2.1). Catalysed by lactate racemase: larA (JL100_004310).
  Pyruvate <=> (R)-Lactate. (R)-Lactate + 2 Ferricytochrome c <=> Pyruvate + 2 Ferrocytochrome c + 2 H+ (R00197, EC 1.1.2.4). Catalysed by D-lactate dehydrogenase (cytochrome): JL100_020640.
  Acetyl phosphate <=> Acetate. Acetyl phosphate + H2O <=> Acetate + Orthophosphate (R00317, EC 3.6.1.7). Catalysed by acylphosphatase: JL100_021685.
  Pyruvate <=> (R)-Lactate. (R)-Lactate + Acceptor <=> Pyruvate + Reduced acceptor (R00297, EC 1.1.99.6). Catalysed by D-lactate dehydrogenase: JL100_033865.
  Pyruvate <=> (S)-Lactate. (S)-Lactate + NAD+ <=> Pyruvate + NADH + H+ (R00703, EC 1.1.1.27). Catalysed by L-lactate dehydrogenase: JL100_003690.
  Pyruvate <=> L-Cysteine. L-Cysteine + H2O <=> Hydrogen sulfide + Pyruvate + Ammonia (R00782, EC 4.4.1.13). Catalysed by cysteine-S-conjugate beta-lyase: metC.
  L-Cystine <=> Thiocysteine. L-Cystine + H2O <=> Pyruvate + Ammonia + Thiocysteine (R02408, EC 4.4.1.13). Catalysed by cysteine-S-conjugate beta-lyase: metC.
  L-Cysteate <=> 3-Sulfopyruvate. L-Cysteate + 2-Oxoglutarate <=> 3-Sulfopyruvate + L-Glutamate (R02433, EC 2.6.1.1). Catalysed by aspartate aminotransferase: JL100_020855.
  Pyruvate <=> D-Alanine. D-Alanine + 2-Oxoglutarate <=> Pyruvate + D-Glutamate (R01148, EC 2.6.1.21). Catalysed by D-alanine transaminase: JL100_012195, JL100_030155.
  D-Alanine <=> D-Alanyl-D-alanine. ATP + 2 D-Alanine <=> ADP + Orthophosphate + D-Alanyl-D-alanine (R01150, EC 6.3.2.4). Catalysed by D-alanine-D-alanine ligase: JL100_020765.
  Pyruvate <=> D-Alanine. D-Amino acid + Pyruvate <=> 2-Oxo acid + D-Alanine (R01344, EC 2.6.1.21). Catalysed by D-alanine transaminase: JL100_012195, JL100_030155.
  Pyruvate <=> Mercaptopyruvate. Mercaptopyruvate + Thioredoxin <=> Hydrogen sulfide + Pyruvate + Thioredoxin disulfide (R03105, EC 2.8.1.2). Catalysed by thiosulfate/3-mercaptopyruvate sulfurtransferase: sseA (JL100_012015).
  Pyruvate <=> Acetate. Pyruvate + Ubiquinone + H2O <=> Acetate + Ubiquinol + CO2 (R03145, EC 1.2.5.1). Catalysed by pyruvate dehydrogenase (quinone): JL100_035740.
  3-Sulfinylpyruvate <=> 3-Sulfino-L-alanine. 3-Sulfino-L-alanine + 2-Oxoglutarate <=> 3-Sulfinylpyruvate + L-Glutamate (R02619, EC 2.6.1.1). Catalysed by aspartate aminotransferase: JL100_020855.
  L-Cysteine + [Enzyme]-cysteine <=> [Enzyme]-S-sulfanylcysteine. [Enzyme]-cysteine + L-Cysteine <=> [Enzyme]-S-sulfanylcysteine + L-Alanine (R07460, EC 2.8.1.7). Catalysed by cysteine desulfurase: JL100_014965, JL100_021250.
  Mercaptopyruvate <=> L-Cysteine. L-Cysteine + 2-Oxoglutarate <=> Mercaptopyruvate + Glutamate (R00896, EC 2.6.1.1). Catalysed by aspartate aminotransferase: JL100_020855.
  Phosphoenolpyruvate <=> Pyruvate. Nucleoside triphosphate + Pyruvate <=> NDP + Phosphoenolpyruvate (R02320, EC 2.7.1.40). Catalysed by pyruvate kinase: pyk, JL100_033430.
  Oxaloacetate <=> L-Aspartate. L-Aspartate + H2O + Oxygen <=> Oxaloacetate + Ammonia + Hydrogen peroxide (R00357, EC 1.4.3.16). Catalysed by L-aspartate oxidase: JL100_007255.
  Glyoxylate <=> Glycolate. Glycolate + NAD+ <=> Glyoxylate + NADH + H+ (R00717, EC 1.1.1.26, 1.1.1.29). Catalysed by glyoxylate reductase: JL100_029310; glycerate dehydrogenase: JL100_031525.
  2-Oxoglutarate <=> Succinyl-CoA. 2-Oxoglutarate + CoA + NAD+ <=> Succinyl-CoA + CO2 + NADH + H+ (R08549, EC 1.2.1.105). Catalysed by 2-oxoglutarate dehydrogenase E1 component: JL100_025405; dihydrolipoyl dehydrogenase: lpdA; 2-oxoglutarate dehydrogenase E2 component (dihydrolipoamide succinyltransferase): odhB.
  D-Glutamate <=> D-Glutamine. D-Glutamine + H2O <=> D-Glutamate + Ammonia (R01579, EC 3.5.1.2). Catalysed by phosphoribosylformylglycinamidine synthase subunit PurQ / glutaminase: purQ.
  (3S)-Citramalyl-CoA <=> (S)-2-Methylmalate. Succinyl-CoA + (S)-2-Methylmalate <=> Succinate + (3S)-Citramalyl-CoA (R03154, EC 2.8.3.22). Catalysed by itaconate CoA-transferase: JL100_022625.
  Succinate semialdehyde <=> 2,4-Dihydroxyhept-2-enedioate. Succinate semialdehyde + Pyruvate <=> 2,4-Dihydroxyhept-2-enedioate (R01647, EC 4.1.2.52). Catalysed by 4-hydroxy-2-oxoheptanedioate aldolase: JL100_009340, JL100_030830.
  4-Hydroxybutanoic acid <=> Succinate semialdehyde. 4-Hydroxybutanoic acid + NAD+ <=> Succinate semialdehyde + NADH + H+ (R01644, EC 1.1.1.61). Catalysed by 4-hydroxybutyrate dehydrogenase: JL100_018310.
  2-Methylpropanoyl-CoA <=> 2-Methylprop-2-enoyl-CoA. 2-Methylpropanoyl-CoA + Acceptor <=> 2-Methylprop-2-enoyl-CoA + Reduced acceptor (R02661, EC 1.3.8.1, 1.3.8.7). Catalysed by butyryl-CoA dehydrogenase: JL100_001220; acyl-CoA dehydrogenase: JL100_012705, JL100_014775, JL100_017800, JL100_019115.
  2-Methylprop-2-enoyl-CoA <=> (S)-3-Hydroxyisobutyryl-CoA. 2-Methylprop-2-enoyl-CoA + H2O <=> (S)-3-Hydroxyisobutyryl-CoA (R04224, EC 4.2.1.17). Catalysed by enoyl-CoA hydratase: JL100_029870.
  (S)-3-Hydroxyisobutyrate <=> (S)-Methylmalonate semialdehyde. (S)-3-Hydroxyisobutyrate + NAD+ <=> (S)-Methylmalonate semialdehyde + NADH + H+ (R05066, EC 1.1.1.31). Catalysed by 3-hydroxyisobutyrate dehydrogenase: mmsB (JL100_025675).
  (S)-Methylmalonate semialdehyde <=> Propanoyl-CoA. (S)-Methylmalonate semialdehyde + CoA + NAD+ <=> Propanoyl-CoA + CO2 + NADH + H+ (R00935, EC 1.2.1.27). Catalysed by malonate-semialdehyde dehydrogenase (acetylating) / methylmalonate-semialdehyde dehydrogenase: JL100_023995.
  (S)-Methylmalonate semialdehyde <=> Methylmalonate. (S)-Methylmalonate semialdehyde + NAD+ + H2O <=> Methylmalonate + NADH + H+ (R03869, EC 1.2.1.3). Catalysed by aldehyde dehydrogenase (NAD+): JL100_008525, JL100_031860.
  (S)-Methylmalonate semialdehyde <=> L-3-Aminoisobutanoate. L-Alanine + (S)-Methylmalonate semialdehyde <=> Pyruvate + L-3-Aminoisobutanoate (R04187, EC 2.6.1.18). Catalysed by beta-alanine--pyruvate transaminase: JL100_020995.
  Phosphatidylcholine <=> Phosphatidate. Phosphatidylcholine + H2O <=> Phosphatidate + Choline (R01310, EC 3.1.4.4). Catalysed by phospholipase D1/2: JL100_024145.
  D-Phenylalanine <=> Phenylpyruvate. D-Phenylalanine + H2O + Quinone <=> Phenylpyruvate + Ammonia + Hydroquinone (R01374, EC 1.4.5.1). Catalysed by D-amino-acid dehydrogenase: JL100_015540.
  Phenylpyruvate <=> 2-Hydroxyphenylacetate. Phenylpyruvate + Oxygen <=> 2-Hydroxyphenylacetate + CO2 (R01372, EC 1.13.11.27). Catalysed by 4-hydroxyphenylpyruvate dioxygenase: hppD.
  D-Phenylalanine <=> Phenylpyruvate. D-Phenylalanine + 2-Oxoglutarate <=> Phenylpyruvate + D-Glutamate (R01582, EC 2.6.1.21). Catalysed by D-alanine transaminase: JL100_012195, JL100_030155.
  2-Phenylacetamide <=> Phenylacetic acid. 2-Phenylacetamide + H2O <=> Phenylacetic acid + Ammonia (R02540, EC 3.5.1.4). Catalysed by amidase: JL100_018970, JL100_021055.
  Benzene-1,2,4-triol <=> 2-Maleylacetate. Benzene-1,2,4-triol + Oxygen <=> 2-Maleylacetate (R03891, EC 1.13.11.37). Catalysed by hydroxyquinol 1,2-dioxygenase: JL100_030945.
  Benzene-1,2,4-triol <=> 3-Hydroxy-cis,cis-muconate. Benzene-1,2,4-triol + Oxygen <=> 3-Hydroxy-cis,cis-muconate (R04061, EC 1.13.11.37). Catalysed by hydroxyquinol 1,2-dioxygenase: JL100_030945.
  3-Fumarylpyruvate <=> Fumarate + Pyruvate. 3-Fumarylpyruvate + H2O <=> Fumarate + Pyruvate (R01085, EC 3.7.1.20). Catalysed by fumarylpyruvate hydrolase: JL100_014355.
  L-Phenylalanine <=> 2-Phenylacetamide. L-Phenylalanine + Oxygen <=> 2-Phenylacetamide + CO2 (R00698, EC 1.11.1.21). Catalysed by catalase-peroxidase: katG (JL100_009190).
  L-Phenylalanine <=> L-Tyrosine. Tetrahydrobiopterin + L-Phenylalanine + Oxygen <=> Dihydrobiopterin + L-Tyrosine + H2O (R01795, EC 1.14.16.1). Catalysed by phenylalanine-4-hydroxylase: phhA (JL100_014190).
  (S)-4-Hydroxymandelate <=> 4-Hydroxyphenylglyoxylate. (S)-4-Hydroxymandelate + Oxygen <=> 4-Hydroxyphenylglyoxylate + Hydrogen peroxide (R06633, EC 1.1.3.46). Catalysed by 4-hydroxymandelate oxidase: JL100_019020.
  Mandelonitrile <=> Prunasin. Prunasin + H2O <=> Mandelonitrile + D-Glucose (R02558, EC 3.2.1.21). Catalysed by beta-glucosidase: JL100_016575, JL100_035350.
  Prunasin <=> Amygdalin. Prunasin + D-Glucose <=> Amygdalin + H2O (R02985, EC 3.2.1.21). Catalysed by beta-glucosidase: JL100_016575, JL100_035350.
  Quercetin <=> Isoquercitrin. Isoquercitrin + H2O <=> Quercetin + beta-D-Glucose (R13065, EC 3.2.1.21). Catalysed by beta-glucosidase: JL100_016575, JL100_035350.
  4-Coumaryl alcohol <=> p-Hydroxyphenyl lignin (R04007, EC 1.11.1.21). Catalysed by catalase-peroxidase: katG.
  Coniferyl alcohol <=> Guaiacyl lignin (R02596, EC 1.11.1.21). Catalysed by catalase-peroxidase: katG.
  Sinapyl alcohol <=> Syringyl lignin (R03919, EC 1.11.1.21). Catalysed by catalase-peroxidase: katG.
  Itaconate <=> Itaconyl-CoA. ATP + Itaconate + CoA <=> ADP + Orthophosphate + Itaconyl-CoA (R02404, EC 6.2.1.5). Catalysed by succinyl-CoA synthetase alpha subunit: sucD; succinyl-CoA synthetase beta subunit: sucC.
  Itaconate <=> Itaconyl-CoA. Succinyl-CoA + Itaconate <=> Succinate + Itaconyl-CoA (R02407, EC 2.8.3.-). Catalysed by itaconate CoA-transferase: JL100_022625.
  Glycerone phosphate <=> Methylglyoxal. Glycerone phosphate <=> Methylglyoxal + Orthophosphate (R01016, EC 4.2.3.3). Catalysed by methylglyoxal synthase: JL100_030790.
  D-Fructose 6-phosphate <=> D-Fructose 1,6-bisphosphate. Diphosphate + D-Fructose 6-phosphate <=> Orthophosphate + D-Fructose 1,6-bisphosphate (R00764, EC 2.7.1.90). Catalysed by ATP-dependent phosphofructokinase / diphosphate-dependent phosphofructokinase: JL100_020570.
  GTP <=> GMP. GTP + H2O <=> GMP + Diphosphate (R00426, EC 3.6.1.9). Catalysed by nucleoside triphosphate diphosphatase: mazG.
  GTP <=> Guanosine 3'-diphosphate 5'-triphosphate. ATP + GTP <=> AMP + Guanosine 3'-diphosphate 5'-triphosphate (R00429, EC 2.7.6.5). Catalysed by GTP diphosphokinase / guanosine-3',5'-bis(diphosphate) 3'-diphosphatase: JL100_011605.
  Guanosine 3'-diphosphate 5'-triphosphate <=> Guanosine 3',5'-bis(diphosphate). Guanosine 3'-diphosphate 5'-triphosphate + H2O <=> Guanosine 3',5'-bis(diphosphate) + Orthophosphate (R03409, EC 3.6.1.11, 3.6.1.40). Catalysed by exopolyphosphatase / guanosine-5'-triphosphate,3'-diphosphate pyrophosphatase: JL100_007660, JL100_014300, JL100_014975.
  Guanosine 3',5'-bis(diphosphate) <=> GDP. Guanosine 3',5'-bis(diphosphate) + H2O <=> GDP + Diphosphate (R00336, EC 3.1.7.2). Catalysed by GTP diphosphokinase / guanosine-3',5'-bis(diphosphate) 3'-diphosphatase: JL100_011605.
  GDP <=> GTP. GTP + Pyruvate <=> GDP + Phosphoenolpyruvate (R00430, EC 2.7.1.40). Catalysed by pyruvate kinase: pyk, JL100_033430.
  GTP <=> 3',5'-Cyclic GMP. GTP <=> 3',5'-Cyclic GMP + Diphosphate (R00434, EC 4.6.1.1). Catalysed by adenylate cyclase: JL100_000740, JL100_004795, JL100_004945, JL100_008725, JL100_012495, JL100_014060, JL100_021280, JL100_022175, JL100_023335, JL100_025250, JL100_029645, JL100_030965, JL100_031250, JL100_031625, JL100_036010, JL100_036025.
  Guanine <=> GMP. GMP + Diphosphate <=> Guanine + 5-Phospho-alpha-D-ribose 1-diphosphate (R01229, EC 2.4.2.22). Catalysed by xanthine phosphoribosyltransferase: gpt (JL100_001490).
  Xanthine <=> Xanthosine 5'-phosphate. Xanthosine 5'-phosphate + Diphosphate <=> Xanthine + 5-Phospho-alpha-D-ribose 1-diphosphate (R02142, EC 2.4.2.22). Catalysed by xanthine phosphoribosyltransferase: gpt.
  Xanthosine 5'-phosphate <=> Xanthosine. Xanthosine 5'-phosphate + H2O <=> Xanthosine + Orthophosphate (R02719, EC 3.1.3.5). Catalysed by 5'-nucleotidase: JL100_015235; 5'/3'-nucleotidase: surE, JL100_030520; 5'-nucleotidase / UDP-sugar diphosphatase: JL100_023415.
  Xanthosine <=> Xanthine. Xanthosine + Orthophosphate <=> Xanthine + alpha-D-Ribose 1-phosphate (R02297, EC 2.4.2.1). Catalysed by purine-nucleoside phosphorylase: JL100_002230.
  dGTP <=> dGMP. dGTP + H2O <=> dGMP + Diphosphate (R01855, EC 3.6.1.-). Catalysed by XTP/dITP diphosphohydrolase: rdgB (JL100_029090).
  dGTP <=> Deoxyguanosine. dGTP + H2O <=> Deoxyguanosine + Triphosphate (R01856, EC 3.1.5.1). Catalysed by dGTPase: JL100_008585.
  Deoxyguanosine <=> dGMP. dGMP + H2O <=> Deoxyguanosine + Orthophosphate (R01968, EC 3.1.3.5, 3.1.3.89). Catalysed by 5'-nucleotidase: JL100_015235; 5'/3'-nucleotidase: surE, JL100_030520; 5'-nucleotidase: JL100_002830; 5'-nucleotidase / UDP-sugar diphosphatase: JL100_023415.
  Deoxyguanosine <=> Guanine. Deoxyguanosine + Orthophosphate <=> Guanine + 2-Deoxy-D-ribose 1-phosphate (R01969, EC 2.4.2.1). Catalysed by purine-nucleoside phosphorylase: JL100_002230.
  Tetrahydrofolate <=> 10-Formyltetrahydrofolate. 10-Formyltetrahydrofolate + H2O <=> Formate + Tetrahydrofolate (R00944, EC 3.5.1.10). Catalysed by formyltetrahydrofolate deformylase: purU (JL100_020205).
  Folinic acid <=> 5,10-Methenyltetrahydrofolate. ATP + Folinic acid + H+ <=> ADP + Orthophosphate + 5,10-Methenyltetrahydrofolate (R02301, EC 6.3.3.2). Catalysed by 5-formyltetrahydrofolate cyclo-ligase: JL100_010740.
  Tetrahydrofolate <=> 10-Formyltetrahydrofolate. L-Methionyl-tRNA + 10-Formyltetrahydrofolate <=> Tetrahydrofolate + N-Formylmethionyl-tRNA (R03940, EC 2.1.2.9). Catalysed by methionyl-tRNA formyltransferase: fmt (JL100_024985).
  Tetrahydrofolate <=> 5,10-Methenyltetrahydrofolate. 5'-Phosphoribosylglycinamide + 5,10-Methenyltetrahydrofolate + H2O <=> 5'-Phosphoribosyl-N-formylglycinamide + Tetrahydrofolate (R04326, EC 2.1.2.2). Catalysed by phosphoribosylglycinamide formyltransferase 1: purN.
  L-Methionine <=> Methanethiol. O-Acetyl-L-homoserine + Methanethiol <=> L-Methionine + Acetate (R00651, EC 2.5.1.49). Catalysed by O-acetylhomoserine (thiol)-lyase: JL100_020435, JL100_024080, JL100_026440.
  Methanethiol <=> Hydrogen sulfide. Methanethiol + Oxygen + H2O <=> Hydrogen sulfide + Formaldehyde + Hydrogen peroxide (R01851, EC 1.8.3.4). Catalysed by methanethiol oxidase: JL100_033850.
  Thiosulfate <=> Sulfite. Thiosulfate + Cyanide ion <=> Sulfite + Thiocyanate (R01931, EC 2.8.1.1). Catalysed by thiosulfate/3-mercaptopyruvate sulfurtransferase: sseA.
  AMP <=> Adenine. AMP + H2O <=> Adenine + D-Ribose 5-phosphate (R00182, EC 3.2.2.4). Catalysed by AMP nucleosidase: JL100_008010.
  Adenosine <=> Adenine. Adenosine + Orthophosphate <=> Adenine + alpha-D-Ribose 1-phosphate (R01561, EC 2.4.2.1). Catalysed by purine-nucleoside phosphorylase: JL100_002230; purine-nucleoside/S-methyl-5'-thioadenosine phosphorylase / adenosine deaminase: pgeF.
  AMP <=> Adenine. AMP + Diphosphate <=> Adenine + 5-Phospho-alpha-D-ribose 1-diphosphate (R00190, EC 2.4.2.7). Catalysed by adenine phosphoribosyltransferase: JL100_021045.
  ATP <=> AMP. ATP + H2O <=> AMP + Diphosphate (R00087, EC 3.6.1.9). Catalysed by nucleoside triphosphate diphosphatase: mazG.
